One subsystem of Model Exported from COBRA Toolbox (emilpaulitz/PCM), a genome-scale metabolic model of Arabidopsis thaliana: 8 reactions and 9 genes.

1. Isocitrate:NADP+ oxidoreductase (decarboxylating), EC 1.1.1.42
   NADP+ + Isocitrate ⇌ NADPH + CO2, carbon dioxide + alpha-Ketoglutarate, 2-Oxoglutarate  (chloroplast)
   Genes: lcl_NC_052617.1_prot_XP_010062317.1_3039 or lcl_NC_052621.1_prot_XP_010033298.2_2520
   KEGG R00267; MetaNetX MNXR191121

2. glutathione:NADP+ oxidoreductase, EC 1.8.1.7
   NADPH + H+, proton + Glutathione disulfide → NADP+ + 2 Glutathione  (chloroplast)
   Genes: LOC104426615
   Rhea 11740, 11741; KEGG R00115; MetaNetX MNXR100098

3. glutathione:hydrogen-peroxide oxidoreductase, EC 1.11.1.9
   Hydrogen peroxide + 2 Glutathione → 2 H2O, water + Glutathione disulfide  (chloroplast)
   Genes: GPX7
   Rhea 16833, 16834; KEGG R00274; MetaNetX MNXR100446
   Note: Imported from aragem model, gpr from Uniprot

4. L-cysteinylglycine dipeptidase, EC 3.4.11.1, 3.4.11.2, 3.4.11.23, 3.4.13.-
   H2O, water + Cys-Gly → Glycine + Cysteine  (chloroplast)
   Genes: AT4G30910 or LAP2
   Rhea 28783, 28784; KEGG R00899; MetaNetX MNXR95828
   Note: Imported from aragem model, gpr from Uniprot

5. gamma-L-glutamyl-L-cysteine:glycine ligase (ADP-forming), EC 6.3.2.3
   Adenosine 5-triphosphate + Glycine + gamma-L-Glutamyl-L-cysteine → Adenosine 5-diphosphate + Orthophosphate + Glutathione + 2 H+, proton  (chloroplast)
   Genes: GSH2
   Rhea 13557, 13558; KEGG R00497; MetaNetX MNXR100450
   Note: Imported from aragem model, gpr from Uniprot

6. glutathione:dehydroascorbate oxidoreductase, EC 1.8.5.1
   2 Glutathione + Dehydroascorbate → Ascorbate + Glutathione disulfide  (chloroplast)
   Genes: DHAR3
   KEGG R01108; MetaNetX MNXR191861
   Note: Imported from aragem model, gpr from Uniprot

7. glutathione gamma-glutamylaminopeptidase, EC 3.4.19.13
   H2O, water + Glutathione → Glutamate + Cys-Gly  (chloroplast)
   Genes: unknown gene
   Rhea 28807, 28808; KEGG R00494; MetaNetX MNXR100136
   Note: Evidence and GPR from Uniprot or BRENDA

8. L-glutamate:L-cysteine gamma-ligase (ADP-forming), EC 6.3.2.2
   Adenosine 5-triphosphate + Glutamate + Cysteine → Adenosine 5-diphosphate + Orthophosphate + gamma-L-Glutamyl-L-cysteine  (chloroplast)
   Genes: LOC104441749
   Rhea 13285, 13286; KEGG R00894; MetaNetX MNXR100074

Genes: LOC104426615, lcl_NC_052617.1_prot_XP_010062317.1_3039, lcl_NC_052621.1_prot_XP_010033298.2_2520, LOC104441749, GPX7, GSH2, AT4G30910, LAP2, DHAR3

Subsystem: Glutathione metabolism